ModelinRefCondition_2ahhmp_c (bgoli/cbmpy-dev): Photosynthesis
Organism: an organism or community that the file does not name
11 reactions.
The model file names no subsystems; reactions are grouped by the subsystem or pathway that their identifiers have in BiGG, VMH, KEGG or MetaCyc, so a group may be only a fragment of its pathway.

1. Mehler reaction (MEHLER), EC 1.6.3.2
   H+ + 0.5 O2 + NADPH => H2O + NADP+  (cytosol)

2. photosystem I (ferrocytochrome) (PSI_2)
   2 Ferrocytochrome c6 [thylakoid lumen] + 2 Oxidized ferredoxin [cytosol] + 2 Photon [cytosol] => 2 Ferricytochrome c6 [thylakoid lumen] + 2 Reduced ferredoxin [cytosol]

3. ferredoxin---NADP+ reductase (FNOR), EC 1.18.1.2
   H+ + NADP+ + 2 Reduced ferredoxin <=> NADPH + 2 Oxidized ferredoxin  (cytosol)

4. photosystem I (plastocyanin) (PSI)
   2 Plastocyanin(Cu+) [thylakoid lumen] + 2 Oxidized ferredoxin [cytosol] + 2 Photon [cytosol] => 2 Plastocyanin(Cu2+) [thylakoid lumen] + 2 Reduced ferredoxin [cytosol]

5. Cyclic Electron Flow (FQR)
   2 H+ [cytosol] + Plastoquinone [thylakoid lumen] + 2 Reduced ferredoxin [cytosol] => Plastoquinol [thylakoid lumen] + 2 Oxidized ferredoxin [cytosol]

6. cytochrome oxidase bd (plastocianine-8_ 2 protons) (lumen) (CYTBDu)
   Plastoquinol + 0.5 O2 => Plastoquinone + H2O  (thylakoid lumen)

7. photosystem II (PSII)
   2 H+ [cytosol] + Plastoquinone [thylakoid lumen] + H2O [thylakoid lumen] + 2 Photon [cytosol] => 2 H+ [thylakoid lumen] + Plastoquinol [thylakoid lumen] + 0.5 O2 [thylakoid lumen]

8. cytochrome b6/f complex (CBFCu)
   2 H+ [cytosol] + Plastoquinol [thylakoid lumen] + 2 Plastocyanin(Cu2+) [thylakoid lumen] => 4 H+ [thylakoid lumen] + Plastoquinone [thylakoid lumen] + 2 Plastocyanin(Cu+) [thylakoid lumen]

9. cytochrome c oxidase, synechocystis (2 protons) (CYO1b2_syn)
   4 H+ [cytosol] + 2 Plastocyanin(Cu+) [thylakoid lumen] + 0.5 O2 [thylakoid lumen] => 2 H+ [thylakoid lumen] + 2 Plastocyanin(Cu2+) [thylakoid lumen] + H2O [thylakoid lumen]

10. cytochrome b6/f complex (CBFC2)
   2 H+ [cytosol] + 2 Ferricytochrome c6 [thylakoid lumen] + Plastoquinol [thylakoid lumen] => 4 H+ [thylakoid lumen] + 2 Ferrocytochrome c6 [thylakoid lumen] + Plastoquinone [thylakoid lumen]

11. cytochrome c oxidase, synechocystis (2 protons) (CYO1b_syn)
   4 H+ [cytosol] + 2 Ferrocytochrome c6 [thylakoid lumen] + 0.5 O2 [thylakoid lumen] => 2 H+ [thylakoid lumen] + 2 Ferricytochrome c6 [thylakoid lumen] + H2O [thylakoid lumen]